# Taurine and hypotaurine metabolism - Streptococcus suis P1/7 (serotype 2)
KEGG pathway ssi00430
Organism: Streptococcus suis P1/7 (serotype 2) (Prokaryotes > Bacteria > Bacilli > Streptococcus)
Derived from the reference map by orthology, which does not show that the pathway is active here.
Class: Metabolism > Metabolism of other amino acids

Phosphate acetyltransferase-acetate kinase pathway, acetyl-CoA => acetate (module M00579, complete in this genome)
1. Acetyl-CoA <=> Acetyl phosphate. Acetyl-CoA + Orthophosphate <=> CoA + Acetyl phosphate (R00230, EC 2.3.1.8). Catalysed by phosphate acetyltransferase: pta (SSU0913).
2. Acetyl phosphate <=> Acetate. ATP + Acetate <=> ADP + Acetyl phosphate (R00315, EC 2.7.2.1). Catalysed by acetate kinase: ackA (SSU0134).

Modules complete in this genome
* Phosphate acetyltransferase-acetate kinase pathway, acetyl-CoA => acetate (M00579)
